Pantothenate and CoA biosynthesis in Geobacter pickeringii
Subsystem of KBase model GCF_000817955.1, a genome-scale metabolic model of Geobacter pickeringii. It holds 12 reactions and 10 genes.
The model file names no subsystems; reactions are grouped by the subsystem or pathway that their identifiers have in BiGG, VMH, KEGG or MetaCyc, so a group may be only a fragment of its pathway.

- ATP + PAN <-> ADP + H+ + 4-phosphopantothenate in the cytosol. ATP:pantothenate 4'-phosphotransferase (EC 2.7.1.33), encoded by GPICK_RS08930.
- CTP + L-Cysteine + 4-phosphopantothenate -> PPi + CMP + 2 H+ + (R)-4'-Phosphopantothenoyl-L-cysteine in the cytosol. (R)-4'-Phosphopantothenate:L-cysteine ligase (EC 6.3.2.5), encoded by GPICK_RS11055.
- H+ + (R)-4'-Phosphopantothenoyl-L-cysteine -> CO2 + Phosphopantetheine in the cytosol. N-[(R)-4'-Phosphopantothenoyl]-L-cysteine carboxy-lyase (EC 4.1.1.36), encoded by GPICK_RS11055.
- ATP + Phosphopantetheine <-> PPi + Dephospho-CoA in the cytosol. ATP:pantetheine-4'-phosphate adenylyltransferase (EC 2.7.7.3), encoded by GPICK_RS09905.
- ATP + Dephospho-CoA -> ADP + CoA + H+ in the cytosol. ATP:dephospho-CoA 3'-phosphotransferase (EC 2.7.1.24), encoded by GPICK_RS13855.
- H2O + ACP <-> 2 H+ + Phosphopantetheine + apo-ACP in the cytosol. [Acyl-carrier-protein] 4'-pantetheine-phosphohydrolase (EC 3.1.4.14), encoded by GPICK_RS05965.
- CoA + apo-ACP <-> Adenosine 3-5-bisphosphate + ACP in the cytosol. CoA:apo-[acyl-carrier-protein] pantetheinephosphotransferase (EC 2.7.8.-, 2.7.8.7), encoded by GPICK_RS07060.
- ATP + L-Cysteine + 4-phosphopantothenate -> PPi + AMP + 2 H+ + (R)-4'-Phosphopantothenoyl-L-cysteine in the cytosol. (R)-4'-Phosphopantothenate:L-cysteine ligase (EC 6.3.2.5, 6.3.2.51), encoded by GPICK_RS11055.
- NADP + Pantoate <-> NADPH + H+ + 2-Dehydropantoate in the cytosol. (R)-Pantoate:NADP+ 2-oxidoreductase (EC 1.1.1.169), encoded by GPICK_RS06065 or GPICK_RS06450.
- H2O + 3-Methyl-2-oxobutanoate + 5-10-Methylenetetrahydrofolate <-> Tetrahydrofolate + 2-Dehydropantoate in the cytosol. 5,10-Methylenetetrahydrofolate:3-methyl-2-oxobutanoate hydroxymethyltransferase (EC 2.1.2.11), encoded by GPICK_RS08105.
- NADPH + H+ + ALCTT <-> NADP + 2,3-Dihydroxy-isovalerate in the cytosol. 2,3-Dihydroxy-3-methylbutanoate:NADP+ oxidoreductase (isomerizing) (EC 1.1.1.86), encoded by GPICK_RS06065.
- 2,3-Dihydroxy-isovalerate -> H2O + 3-Methyl-2-oxobutanoate in the cytosol. 2,3-Dihydroxy-3-methylbutanoate hydro-lyase (EC 4.2.1.9), encoded by GPICK_RS06050.